# Glycerophospholipid metabolism - Enterobacter sp. AN-K1
KEGG pathway enk00564
Organism: Enterobacter sp. AN-K1 (Prokaryotes > Bacteria > Enterobacteria > Enterobacter)
Projected from a reference pathway through KEGG orthologs, so not all of it need apply to this organism.
Class: Metabolism > Lipid metabolism

Phosphatidylethanolamine (PE) biosynthesis, PA => PS => PE (module M00093, complete in this genome)
1. Phosphatidate => CDP-diacylglycerol. CTP + Phosphatidate <=> Diphosphate + CDP-diacylglycerol (R01799, EC 2.7.7.41). Catalysed by phosphatidate cytidylyltransferase: cdsA (LOC22_14910).
2. CDP-diacylglycerol => Phosphatidylserine. CDP-diacylglycerol + L-Serine <=> CMP + Phosphatidylserine (R01800, EC 2.7.8.8). Catalysed by CDP-diacylglycerol---serine O-phosphatidyltransferase: pssA (LOC22_05005).
3. Phosphatidylserine => Phosphatidylethanolamine. Phosphatidylserine <=> Phosphatidylethanolamine + CO2 (R02055, EC 4.1.1.65). Catalysed by phosphatidylserine decarboxylase: asd (LOC22_12860).

Further reactions
  1,2-Diacyl-sn-glycerol => Phosphatidate. ATP + 1,2-Diacyl-sn-glycerol <=> ADP + Phosphatidate (R02240, EC 2.7.1.107). Catalysed by diacylglycerol kinase (ATP): LOC22_12345.
  Phosphatidylcholine => 1-Acyl-sn-glycero-3-phosphocholine. Phosphatidylcholine + H2O <=> 1-Acyl-sn-glycero-3-phosphocholine + Fatty acid (R01315, EC 3.1.1.4). Catalysed by phospholipase A1/A2: pldA (LOC22_11810).
  Phosphatidylcholine => 2-Acyl-sn-glycero-3-phosphocholine. Phosphatidylcholine + H2O <=> 2-Acyl-sn-glycero-3-phosphocholine + Fatty acid (R01316, EC 3.1.1.32). Catalysed by phospholipase A1/A2: pldA.
  sn-Glycero-3-phosphocholine => sn-Glycerol 3-phosphate + Choline. sn-Glycero-3-phosphocholine + H2O <=> Choline + sn-Glycerol 3-phosphate (R01030, EC 3.1.4.46). Catalysed by glycerophosphoryl diester phosphodiesterase: glpQ (LOC22_03310), ugpQ (LOC22_09190).
  sn-Glycerol 3-phosphate <=> Glycerone phosphate. sn-Glycerol 3-phosphate + NAD+ <=> Glycerone phosphate + NADH + H+ (R00842, EC 1.1.1.94). Catalysed by glycerol-3-phosphate dehydrogenase (NAD(P)+): gpsA (LOC22_11615).
  1-Acyl-sn-glycerol 3-phosphate => Phosphatidate. Phosphatidate + CoA <=> 1-Acyl-sn-glycerol 3-phosphate + Acyl-CoA (R02241, EC 2.3.1.51). Catalysed by 1-acyl-sn-glycerol-3-phosphate acyltransferase: plsC (LOC22_07185).
  sn-Glycerol 3-phosphate <=> Glycerone phosphate. sn-Glycerol 3-phosphate + NADP+ <=> Glycerone phosphate + NADPH + H+ (R00844, EC 1.1.1.94). Catalysed by glycerol-3-phosphate dehydrogenase (NAD(P)+): gpsA.
  sn-Glycerol 3-phosphate <=> Glycerone phosphate. sn-Glycerol 3-phosphate + FAD <=> Glycerone phosphate + FADH2 (R00848, EC 1.1.5.3). Catalysed by glycerol-3-phosphate dehydrogenase: glpA (LOC22_03320), glpD (LOC22_09105); glycerol-3-phosphate dehydrogenase subunit B: glpB (LOC22_03325); glycerol-3-phosphate dehydrogenase subunit C: glpC (LOC22_03330).
  sn-Glycerol 3-phosphate => 1-Acyl-sn-glycerol 3-phosphate. sn-Glycerol 3-phosphate + Acyl-CoA <=> 1-Acyl-sn-glycerol 3-phosphate + CoA (R00851, EC 2.3.1.15). Catalysed by glycerol-3-phosphate O-acyltransferase: plsB (LOC22_12340).
  sn-Glycerol 3-phosphate => 1-Acyl-sn-glycerol 3-phosphate. Acyl phosphate + sn-Glycerol 3-phosphate <=> 1-Acyl-sn-glycerol 3-phosphate + Orthophosphate (R12241, EC 2.3.1.275). Catalysed by acyl phosphate:glycerol-3-phosphate acyltransferase: plsY (LOC22_07390).
  Phosphatidylserine => 2-Acyl-sn-glycero-3-phosphoserine. Phosphatidylserine + H2O <=> 2-Acyl-sn-glycero-3-phosphoserine + Fatty acid (R04034, EC 3.1.1.32). Catalysed by phospholipase A1/A2: pldA.
  Phosphatidylethanolamine => 1-Acyl-sn-glycero-3-phosphoethanolamine. Phosphatidylethanolamine + H2O <=> 1-Acyl-sn-glycero-3-phosphoethanolamine + Fatty acid (R02053, EC 3.1.1.4). Catalysed by phospholipase A1/A2: pldA.
  sn-Glycero-3-phosphoethanolamine => Ethanolamine + sn-Glycerol 3-phosphate. sn-Glycero-3-phosphoethanolamine + H2O <=> Ethanolamine + sn-Glycerol 3-phosphate (R01470, EC 3.1.4.46). Catalysed by glycerophosphoryl diester phosphodiesterase: glpQ, ugpQ.
  Phosphatidylethanolamine => 2-Acyl-sn-glycero-3-phosphoethanolamine. Phosphatidylethanolamine + H2O <=> 2-Acyl-sn-glycero-3-phosphoethanolamine + Fatty acid (R02054, EC 3.1.1.32). Catalysed by phospholipase A1/A2: pldA.
  2-Acyl-sn-glycero-3-phosphoethanolamine => Phosphatidylethanolamine. Acyl-[acyl-carrier protein] + 2-Acyl-sn-glycero-3-phosphoethanolamine <=> Acyl-carrier protein + Phosphatidylethanolamine (R04864, EC 2.3.1.40). Catalysed by acyl-[acyl-carrier-protein]-phospholipid O-acyltransferase / long-chain-fatty-acid--[acyl-carrier-protein] ligase: aas (LOC22_06325).
  CDP-diacylglycerol => Phosphatidate. CDP-diacylglycerol + H2O <=> CMP + Phosphatidate (R01797, EC 3.6.1.26). Catalysed by CDP-diacylglycerol pyrophosphatase: LOC22_10185.
  CDP-diacylglycerol => Phosphatidylglycerophosphate. CDP-diacylglycerol + sn-Glycerol 3-phosphate <=> CMP + Phosphatidylglycerophosphate (R01801, EC 2.7.8.5). Catalysed by CDP-diacylglycerol---glycerol-3-phosphate 3-phosphatidyltransferase: pgsA (LOC22_01965).
  Phosphatidylglycerophosphate => Phosphatidylglycerol. Phosphatidylglycerophosphate + H2O <=> Phosphatidylglycerol + Orthophosphate (R02029, EC 3.1.3.27). Catalysed by phosphatidylglycerophosphatase B: pgpB (LOC22_00335); phosphatidylglycerophosphatase C: yfhb (LOC22_04545), LOC22_09450.
  Phosphatidylglycerol => Cardiolipin. 2 Phosphatidylglycerol <=> Cardiolipin + Glycerol (R07390, EC 2.7.8.-). Catalysed by cardiolipin synthase A/B: cls (LOC22_00505), clsB (LOC22_17455).

Other genes on the map
  pldB (LOC22_11830): lysophospholipase L2 [K01048; EC 3.1.1.5]

Modules complete in this genome
  Phosphatidylethanolamine (PE) biosynthesis, PA => PS => PE (M00093)
